AGORA2 Escherichia coli O111 H8 str CVM9570: Glutamate metabolism
Organism: Escherichia coli O111 H8 str CVM9570
11 reactions and 16 genes.

- D-Glutamate ⇌ L-glutamate in the cytosol. glutamate racemase (EC 5.1.1.3), encoded by 1165945.3.3272.peg. MetaNetX MNXR31606.
- 4-Aminobutanoate + 2-Oxoglutarate ⇌ L-glutamate + Succinic semialdehyde in the cytosol. 4-aminobutyrate transaminase (EC 2.6.1.19), encoded by BD98_RS01990 or BD98_RS20760. MetaNetX MNXR30569.
- 2-Oxoglutarate + L-alanine ⇌ L-glutamate + Pyruvate in the cytosol. L-Alanine Transaminase (EC 2.6.1.2), encoded by 1165945.3.1369.peg. Rhea 19456; KEGG R00258; MetaNetX MNXR95698.
- ATP + L-glutamate + Ammonium → ADP + L-glutamine + H+ + phosphate in the cytosol. Glutamine Synthetase (EC 6.3.1.2), encoded by 1165945.3.4437_18.peg. Rhea 16172; KEGG R00253; MetaNetX MNXR100024.
- L-glutamine + H2O → L-glutamate + Ammonium in the cytosol. glutaminase (EC 1.4.1.13, 1.4.7.1, 3.5.1.2, 3.5.1.38, 4.3.3.6, 6.3.4.2, 6.3.5.2, 6.3.5.4, 6.3.5.5), encoded by 1165945.3.3039.peg or 1165945.3.4041.peg. Rhea 15892; KEGG R00256; MetaNetX MNXR100030.
- L-glutamate + H+ → 4-Aminobutanoate + CO2 in the cytosol. Glutamate Decarboxylase (EC 4.1.1.15), encoded by BD98_RS02525 or BD98_RS16045. Rhea 17788; KEGG R00261; MetaNetX MNXR95942.
- L-glutamate + H2O + NADP+ ⇌ 2-Oxoglutarate + H+ + NADPH + Ammonium in the cytosol. glutamate dehydrogenase (NADP) (EC 1.4.1.4), encoded by 1165945.3.3727_8.peg. MetaNetX MNXR82980.
- 2 L-glutamate + NADP+ ⇌ 2-Oxoglutarate + L-glutamine + H+ + NADPH in the cytosol. L-Glutamate:NADP+ oxidoreductase (transaminating) (EC 1.4.1.13), encoded by (BD98_RS21495 or BD98_RS02665) and BD98_RS21500. MetaNetX MNXR31609.
- 2-Oxoglutarate + L-glutamine + H+ + NADH → 2 L-glutamate + NAD+ in the cytosol. glutamate synthase (NADH2) (EC 1.4.1.13), encoded by 1165945.3.3946_2.peg or 1165945.3.3947_1.peg. MetaNetX MNXR31608.
- 1-Pyrroline-5-carboxylate + 2 H2O + NAD+ → L-glutamate + H+ + NADH in the cytosol. 1-pyrroline-5-carboxylate dehydrogenase (EC 1.5.1.12), encoded by BD98_RS25185. MetaNetX MNXR69619.
- L-Glutamate 5-semialdehyde + H2O + NAD+ → L-glutamate + 2 H+ + NADH in the cytosol. 1-pyrroline-5-carboxylate dehydrogenase (EC 1.5.1.12), encoded by BD98_RS25185. MetaNetX MNXR32297.